# Cardiolipin Biosynthesis CL(i-15:0/18:0/i-20:0/i-21:0) (PW242222)

Organism: Homo sapiens
Category: Metabolic

## Reactions among these elements
1. Dihydroxyacetone phosphate + NADH => Glycerol 3-phosphate + NAD; catalysed by Glycerol-3-phosphate dehydrogenase [NAD(+)], cytoplasmic (GPD1)
2. Isopentadecanoyl-CoA + Glycerol 3-phosphate => Coenzyme A + LysoPA(i-15:0/0:0); catalysed by Glycerol-3-phosphate acyltransferase

## Proteins
Glycerol-3-phosphate dehydrogenase [NAD(+)], cytoplasmic (GPD1, P21695); 1-Acyl-sn-glycerol-3-phosphate acyltransferase epsilon (AGPAT5, Q9NUQ2); Phosphatidate cytidylyltransferase 2 (CDS2, O95674); CDP-diacylglycerol--glycerol-3-phosphate 3-phosphatidyltransferase, mitochondrial (PGS1, Q32NB8); Phosphatidylglycerophosphatase and protein-tyrosine phosphatase 1 (PTPMT1, Q8WUK0); Cardiolipin synthase (CRLS1, Q9UJA2); Glycerol-3-phosphate acyltransferase

## Genes in the diagram
GPAM

## Metabolites
CDP-DG(i-20:0/i-21:0); Coenzyme A; Cytidine monophosphate; Cytidine triphosphate; Dihydroxyacetone phosphate; Glycerol 3-phosphate; Hydrogen Ion; Isopentadecanoyl-CoA; LysoPA(i-15:0/0:0); NAD; NADH; PA(i-15:0/18:0); PG(16:0/16:0); Phosphate; Pyrophosphate; Stearoyl-CoA; Water

## Description
Cardiolipin (CL) is an important component of the inner mitochondrial membrane where it constitutes about 20% of the total lipid composition. It is essential for the optimal function of numerous enzymes that are involved in mitochondrial energy metabolism (Wikipedia). Cardiolipin biosynthesis occurs mainly in the mitochondria, but there also exists an alternative synthesis route for CDP-diacylglycerol that takes place in the endoplasmic reticulum. This second route may supplement this pathway. All membrane-localized enzymes are coloured dark green in the image. First, dihydroxyacetone phosphate (or glycerone phosphate) from glycolysis is used by the cytosolic enzyme glycerol-3-phosphate dehydrogenase [NAD(+)] to synthesize sn-glycerol 3-phosphate. Second, the mitochondrial outer membrane enzyme glycerol-3-phosphate acyltransferase esterifies an acyl-group to the sn-1 position of sn-glycerol 3-phosphate to form 1-acyl-sn-glycerol 3-phosphate (lysophosphatidic acid or LPA). Third, the enzyme 1-acyl-sn-glycerol-3-phosphate acyltransferase converts LPA into phosphatidic acid (PA or 1,2-diacyl-sn-glycerol 3-phosphate) by esterifying an acyl-group to the sn-2 position of the glycerol backbone. PA is then transferred to the inner mitochondrial membrane to continue cardiolipin synthesis. Fourth, magnesium-dependent phosphatidate cytidylyltransferase catalyzes the conversion of PA into CDP-diacylglycerol. Fifth, CDP-diacylglycerol--glycerol-3-phosphate 3-phosphatidyltransferase synthesizes phosphatidylglycerophosphate (PGP). Sixth, phosphatidylglycerophosphatase and protein-tyrosine phosphatase dephosphorylates PGP to form phosphatidylglycerol (PG). Last, cardiolipin synthase catalyzes the synthesis of cardiolipin by transferring a phosphatidyl group from a second CDP-diacylglycerol to PG. It requires a divalent metal cation cofactor.

## References
PMID 16678169, PMID 21173190, PMID 22409430, PMID 16460752